# Nucleotide excision repair - Sinorhizobium meliloti 1021
KEGG pathway sme03420
Organism: Sinorhizobium meliloti 1021 (Prokaryotes > Bacteria > Alphaproteobacteria > Sinorhizobium)
Genes are placed on KEGG's reference pathway by orthology. The organism may not use every step.
Class: Genetic Information Processing > Replication and repair

Genes:
mfd (SMc04450): Probable transcription-repair coupling factor (TRCF) protein [K03723; EC 5.6.2.4]
uvrA (SMc01235): Probable excinuclease ABC subunit [K03701]
uvrB (SMc04231): Probable excinuclease ABC subunit [K03702]
uvrC (SMc00602): Probable excinuclease ABC subunit [K03703]
